De Novo Triacylglycerol Biosynthesis TG(20:0/22:4(7Z,10Z,13Z,16Z)/18:3(6Z,9Z,12Z)) (PW170875)

Organism: Rattus norvegicus
Category: Metabolic
Propagated by homology from PW020181

Summary
A triglyceride (TG, triacylglycerol, TAG, or triacylglyceride) is an ester derived from glycerol and three fatty acids. Triglycerides are the main constituents of body fat in humans and other animals, as well as vegetable fat. They are also present in the blood to enable the bidirectional transference of adipose fat and blood glucose from the liver, and are a major component of human skin oils. (Wikipedia) De novo biosynthesis of triglycerides is also known as the phosphatidic acid pathway, and it is mainly associated with the liver and adipose tissue. All membrane-localized enzymes are coloured dark green in the image. First, dihydroxyacetone phosphate (or glycerone phosphate) from glycolysis is used by the cytosolic enzyme glycerol-3-phosphate dehydrogenase [NAD(+)] to synthesize sn-glycerol 3-phosphate. Second, the mitochondrial outer membrane enzyme glycerol-3-phosphate acyltransferase esterifies an acyl-group to the sn-1 position of sn-glycerol 3-phosphate to form 1-acyl-sn-glycerol 3-phosphate (lysophosphatidic acid or LPA). The next three steps are localized to the endoplasmic reticulum membrane. The enzyme 1-acyl-sn-glycerol-3-phosphate acyltransferase converts LPA into phosphatidic acid (1,2-diacyl-sn-glycerol 3-phosphate) by esterifying an acyl-group to the sn-2 position of the glycerol backbone. Next, magnesium-dependent phosphatidate phosphatase catalyzes the conversion of phosphatidic acid into diacylglycerol. Last, the enzyme diacylglycerol O-acyltransferase synthesizes triacylglycerol from diacylglycerol and a fatty acyl-CoA.

Proteins
Glycerol-3-phosphate dehydrogenase [NAD(+)], cytoplasmic (Gpd1, Q5I0F4)

Metabolites
Adrenoyl-CoA; Coenzyme A; DG(20:0/22:4(7Z,10Z,13Z,16Z)/0:0); Dihydroxyacetone phosphate; Eicosanoyl-CoA; Glycerol 3-phosphate; Hydrogen Ion; LysoPA(20:0/0:0); NAD; NADH; PA(20:0/22:4(7Z,10Z,13Z,16Z)); Phosphate; TG(20:0/22:4(7Z,10Z,13Z,16Z)/18:3(6Z,9Z,12Z)); Water; γ-Linolenoyl-CoA

Reactions among these elements
1. Dihydroxyacetone phosphate + NADH => Glycerol 3-phosphate + NAD; catalysed by Glycerol-3-phosphate dehydrogenase [NAD(+)], cytoplasmic
2. Eicosanoyl-CoA + Glycerol 3-phosphate => Coenzyme A + LysoPA(20:0/0:0); catalysed by Glycerol-3-phosphate acyltransferase (Gpat2)
3. LysoPA(20:0/0:0) + Adrenoyl-CoA => Coenzyme A + PA(20:0/22:4(7Z,10Z,13Z,16Z)); catalysed by 1-Acyl-sn-glycerol-3-phosphate acyltransferase
4. PA(20:0/22:4(7Z,10Z,13Z,16Z)) + Water => DG(20:0/22:4(7Z,10Z,13Z,16Z)/0:0) + Phosphate; catalysed by Phosphatidate phosphatase
5. DG(20:0/22:4(7Z,10Z,13Z,16Z)/0:0) + γ-Linolenoyl-CoA => TG(20:0/22:4(7Z,10Z,13Z,16Z)/18:3(6Z,9Z,12Z)) + Coenzyme A; catalysed by Diacylglycerol O-acyltransferase